Cardiolipin Biosynthesis CL(16:1(9Z)/16:1(9Z)/20:0/20:0) (SMP0098736, PW099759)

Organism: Drosophila melanogaster
Category: Metabolic

Description
Cardiolipin (CL) is an important component of the inner mitochondrial membrane where it constitutes about 20% of the total lipid composition. It is essential for the optimal function of numerous enzymes that are involved in mitochondrial energy metabolism (Wikipedia). Cardiolipin biosynthesis occurs mainly in the mitochondria, but there also exists an alternative synthesis route for CDP-diacylglycerol that takes place in the endoplasmic reticulum. This second route may supplement this pathway. All membrane-localized enzymes are coloured dark green in the image. First, dihydroxyacetone phosphate (or glycerone phosphate) from glycolysis is used by the cytosolic enzyme glycerol-3-phosphate dehydrogenase [NAD(+)] to synthesize sn-glycerol 3-phosphate. Second, the mitochondrial outer membrane enzyme glycerol-3-phosphate acyltransferase esterifies an acyl-group to the sn-1 position of sn-glycerol 3-phosphate to form 1-acyl-sn-glycerol 3-phosphate (lysophosphatidic acid or LPA). Third, the enzyme 1-acyl-sn-glycerol-3-phosphate acyltransferase converts LPA into phosphatidic acid (PA or 1,2-diacyl-sn-glycerol 3-phosphate) by esterifying an acyl-group to the sn-2 position of the glycerol backbone. PA is then transferred to the inner mitochondrial membrane to continue cardiolipin synthesis. Fourth, magnesium-dependent phosphatidate cytidylyltransferase catalyzes the conversion of PA into CDP-diacylglycerol. Fifth, CDP-diacylglycerol--glycerol-3-phosphate 3-phosphatidyltransferase synthesizes phosphatidylglycerophosphate (PGP). Sixth, phosphatidylglycerophosphatase and protein-tyrosine phosphatase dephosphorylates PGP to form phosphatidylglycerol (PG). Last, cardiolipin synthase catalyzes the synthesis of cardiolipin by transferring a phosphatidyl group from a second CDP-diacylglycerol to PG. It requires a divalent metal cation cofactor.

Proteins
Phosphatidate cytidylyltransferase (CdsA-RA, B6IDT4); BcDNA.GH07066 (mino, Q9Y137); 1-acyl-sn-glycerol-3-phosphate acyltransferase (Agpat1, Q9VYJ4); Glycerol-3-phosphate dehydrogenase [NAD(+)], cytoplasmic (Gpdh, Q9VML0); CDP-diacylglycerol--glycerol-3-phosphate 3-phosphatidyltransferase (PL D, Q9VE36); Phosphatidylglycerophosphatase and protein-tyrosine phosphatase 1 (PTPMT1, Q9VCI6); Probable cardiolipin synthase (CMP-forming) (CLS, Q9VBN4)

Metabolites
CDP-DG(16:1(9Z)/16:1(9Z)); CDP-DG(20:0/20:0); CL(16:1(9Z)/16:1(9Z)/20:0/20:0); Coenzyme A; Cytidine monophosphate; Cytidine triphosphate; Dihydroxyacetone phosphate; Glycerol 3-phosphate; Hydrogen Ion; LPA(16:1(9Z)/0:0); NAD; NADH; PA(16:1(9Z)/16:1(9Z)); PG(16:1(9Z)/16:1(9Z)); PGP(16:1(9Z)/16:1(9Z)); Palmitoleyl-CoA; Phosphate; Pyrophosphate; Water

Reactions and transport
1. NADH + Dihydroxyacetone phosphate + Hydrogen Ion => NAD + Glycerol 3-phosphate; catalysed by Glycerol-3-phosphate dehydrogenase [NAD(+)], cytoplasmic (Gpdh)
2. Palmitoleyl-CoA + Glycerol 3-phosphate => Coenzyme A + LPA(16:1(9Z)/0:0); catalysed by BcDNA.GH07066 (mino)
3. LPA(16:1(9Z)/0:0) + Palmitoleyl-CoA => Coenzyme A + PA(16:1(9Z)/16:1(9Z)); catalysed by 1-acyl-sn-glycerol-3-phosphate acyltransferase (Agpat1)
4. Transport: PA(16:1(9Z)/16:1(9Z)) [Mitochondrial Outer Membrane] => PA(16:1(9Z)/16:1(9Z)) [Mitochondrial Inner Membrane]
5. Cytidine triphosphate + PA(16:1(9Z)/16:1(9Z)) => CDP-DG(16:1(9Z)/16:1(9Z)) + Pyrophosphate; catalysed by Phosphatidate cytidylyltransferase (CdsA-RA); EC 2.7.7.41
6. CDP-DG(16:1(9Z)/16:1(9Z)) + Glycerol 3-phosphate => Cytidine monophosphate + PGP(16:1(9Z)/16:1(9Z)); catalysed by CDP-diacylglycerol--glycerol-3-phosphate 3-phosphatidyltransferase (PL D); EC 2.7.8.5
7. PGP(16:1(9Z)/16:1(9Z)) + Water => PG(16:1(9Z)/16:1(9Z)) + Phosphate; catalysed by Phosphatidylglycerophosphatase and protein-tyrosine phosphatase 1 (PTPMT1)
8. CDP-DG(20:0/20:0) + PG(16:1(9Z)/16:1(9Z)) => Cytidine monophosphate + CL(16:1(9Z)/16:1(9Z)/20:0/20:0); catalysed by Probable cardiolipin synthase (CMP-forming) (CLS)

Linked pathways
Glycolysis via Dihydroxyacetone phosphate